iPSC_DA (opencobra/cobratoolbox): Squalene and cholesterol synthesis
Organism: Homo sapiens
6 reactions and 7 genes.

1. Desmosterol Reductase
   Proton + Nicotinamide Adenine Dinucleotide Phosphate - Reduced + Desmosterol => Nicotinamide Adenine Dinucleotide Phosphate + Cholesterol  (endoplasmic reticulum)
   Genes: DHCR24

2. Hydroxymethylglutaryl Coenzyme A Reductase (Ir) in Cytosol
   2 Proton + 2 Nicotinamide Adenine Dinucleotide Phosphate - Reduced + Hydroxymethylglutaryl Coenzyme A => 2 Nicotinamide Adenine Dinucleotide Phosphate + Coenzyme A + (R)-Mevalonate  (cytosol)
   Genes: HMGCR

3. Mevalonate Kinase (ATP) Cytosol
   Adenosine Triphosphate + (R)-Mevalonate => Proton + Adenosine Diphosphate + (R)-5-Phosphonatomevalonate  (cytosol)
   Genes: MVK

4. Phosphomevalonate Kinase, Cytosol
   Adenosine Triphosphate + (R)-5-Phosphonatomevalonate => Adenosine Diphosphate + (R)-5-Diphosphomevalonate  (cytosol)
   Genes: PMVK

5. Diphosphomevalonate Decarboxylase, Cytosol
   Adenosine Triphosphate + (R)-5-Diphosphomevalonate => Adenosine Diphosphate + Orthophosphate + Carbon Dioxide + Isopentenyl Diphosphate  (cytosol)
   Genes: MVD

6. Isopentenyl-Diphosphate D-Isomerase, EC 5.3.3.2
   Isopentenyl Diphosphate <=> Dimethylallyl Diphosphate  (cytosol)
   Genes: (IDI1) or (IDI2)

Genes: MVD, DHCR24, HMGCR, IDI1, IDI2, MVK, PMVK